One subsystem of AGORA2 Escherichia coli FRIK1997, a genome-scale metabolic model of Escherichia coli FRIK1997, version 2.01: 5 reactions and 8 genes.

reaction | equation | compartment | EC | gene rule | PMID
Propanoate:CoA ligase (AMP-forming) irreversible | ATP + proton + Propionate -> Propinol adenylate + Diphosphate | cytosol | - | WP_000078217.1 or BC48_RS27285 | -
Propinol Adenylate:Coa Ligase (AMP-Forming) Ec:6.2.1.17 Ec:6.2.1.1 | Propinol adenylate + Coenzyme A <-> AMP + proton + Propanoyl-CoA | cytosol | 6.2.1.17 | BC48_RS27285 or WP_000078217.1 | -
ATP:(R)-Glycerate 3-Phosphotransferase Ec:2.7.1.31 | ATP + D-glycerate -> 3-Phospho-D-glycerate + ADP + proton | cytosol | 2.7.1.31 | (WP_000706350.1 or BC48_RS03710 or WP_001301934.1) or (BC48_RS18145 or BC48_RS12690) | -
Isocitrate:NADP+ Oxidoreductase (Decarboxylating) Ec:1.1.1.42 | Isocitrate + Nicotinamide adenine dinucleotide phosphate <-> oxalatosuccinate(3-) + proton + Nicotinamide adenine dinucleotide phosphate - reduced | cytosol | 1.1.1.42 | BC48_RS09160 | -
Oxalosuccinate:NADP+ Oxidoreductase (Decarboxylating) Ec:1.1.1.42 | oxalatosuccinate(3-) + proton -> 2-Oxoglutarate + Carbon dioxide | cytosol | 1.1.1.42 | BC48_RS09160 | -

Genes: BC48_RS09160, BC48_RS27285, WP_000078217.1, WP_000706350.1, BC48_RS03710, WP_001301934.1, BC48_RS18145, BC48_RS12690

Subsystem: Unassigned